Faecalibacterium_prausnitzii_SL3_3_fna_assembly_RAST_fbamodel_SEED_model (hzauzqy/Exogenous-Nutrients): One carbon pool by folate
Organism: Faecalibacterium prausnitzii
9 reactions and 8 genes.
The model file names no subsystems; reactions are grouped by the subsystem or pathway that their identifiers have in BiGG, VMH, KEGG or MetaCyc, so a group may be only a fragment of its pathway.

- NADP + 5-Methyltetrahydrofolate <-> H+ + NADPH + 5-10-Methylenetetrahydrofolate in the cytosol_0. 5-methyltetrahydrofolate:NADP+ oxidoreductase (EC 1.5.1.20), encoded by COBRAProtein227 [Faecalibacterium_prausnitzii_SL3_3.fna_assembly.RAST.CDS.503].
- NADP + 5-10-Methylenetetrahydrofolate <-> NADPH + 5-10-Methenyltetrahydrofolate in the cytosol_0. 5,10-methylenetetrahydrofolate:NADP+ oxidoreductase (EC 1.5.1.5), encoded by COBRAProtein307 [Faecalibacterium_prausnitzii_SL3_3.fna_assembly.RAST.CDS.2998] or COBRAProtein306 [Faecalibacterium_prausnitzii_SL3_3.fna_assembly.RAST.CDS.2541].
- H2O + 5-10-Methenyltetrahydrofolate <-> H+ + 10-Formyltetrahydrofolate in the cytosol_0. 5,10-Methenyltetrahydrofolate 5-hydrolase(decyclizing) (EC 3.5.4.9), encoded by COBRAProtein307 [Faecalibacterium_prausnitzii_SL3_3.fna_assembly.RAST.CDS.2998] or COBRAProtein306 [Faecalibacterium_prausnitzii_SL3_3.fna_assembly.RAST.CDS.2541].
- NH3 + 5-10-Methenyltetrahydrofolate -> 2 H+ + 5-Formiminotetrahydrofolate in the cytosol_0. 5-Formiminotetrahydrofolate ammonia-lyase (cyclizing) (EC 4.3.1.4), encoded by COBRAProtein460 [Faecalibacterium_prausnitzii_SL3_3.fna_assembly.RAST.CDS.2999].
- 2 H+ + Tetrahydrofolate + N-Formyl-GAR <-> H2O + 5-10-Methenyltetrahydrofolate + GAR in the cytosol_0. rxn03005 (EC 2.1.2.2), encoded by COBRAProtein498 [Faecalibacterium_prausnitzii_SL3_3.fna_assembly.RAST.CDS.2790].
- H2O + 5-10-Methenyltetrahydrofolate <-> H+ + 5-Formyltetrahydrofolate in the cytosol_0. S Aminomethyldihydrolipoylprotein 6S tetrahydrofolate aminomethyltransferase ammonia forming (EC 2.1.2.10), encoded by COBRAProtein275 [Faecalibacterium_prausnitzii_SL3_3.fna_assembly.RAST.CDS.3001].
- ATP + 5-Formyltetrahydrofolate -> ADP + Phosphate + 5-10-Methenyltetrahydrofolate in the cytosol_0. 5-Formyltetrahydrofolate cyclo-ligase (ADP-forming) (EC 6.3.3.2), encoded by COBRAProtein476 [Faecalibacterium_prausnitzii_SL3_3.fna_assembly.RAST.CDS.3000].
- 2 H+ + 2 NADPH + Folate -> 2 NADP + Tetrahydrofolate in the cytosol_0. 5 6 7 8 tetrahydrofolate NADP plus oxidoreductase (EC 1.5.1.3), encoded by unknown gene.
- ATP + Formate + Tetrahydrofolate -> ADP + Phosphate + 10-Formyltetrahydrofolate in the cytosol_0. Formate:tetrahydrofolate ligase (ADP-forming) (EC 6.3.4.3), encoded by COBRAProtein493 [Faecalibacterium_prausnitzii_SL3_3.fna_assembly.RAST.CDS.408].